Cardiolipin Biosynthesis CL(15:0/i-17:0/21:0/a-25:0) (SMP0663733)

Organism: Rattus norvegicus
Category: Metabolite Pathway / Metabolic
Propagated by homology from SMP0223219

Description:
Cardiolipin (CL) is an important component of the inner mitochondrial membrane where it constitutes about 20% of the total lipid composition. It is essential for the optimal function of numerous enzymes that are involved in mitochondrial energy metabolism (Wikipedia). Cardiolipin biosynthesis occurs mainly in the mitochondria, but there also exists an alternative synthesis route for CDP-diacylglycerol that takes place in the endoplasmic reticulum. This second route may supplement this pathway. All membrane-localized enzymes are coloured dark green in the image. First, dihydroxyacetone phosphate (or glycerone phosphate) from glycolysis is used by the cytosolic enzyme glycerol-3-phosphate dehydrogenase [NAD(+)] to synthesize sn-glycerol 3-phosphate. Second, the mitochondrial outer membrane enzyme glycerol-3-phosphate acyltransferase esterifies an acyl-group to the sn-1 position of sn-glycerol 3-phosphate to form 1-acyl-sn-glycerol 3-phosphate (lysophosphatidic acid or LPA). Third, the enzyme 1-acyl-sn-glycerol-3-phosphate acyltransferase converts LPA into phosphatidic acid (PA or 1,2-diacyl-sn-glycerol 3-phosphate) by esterifying an acyl-group to the sn-2 position of the glycerol backbone. PA is then transferred to the inner mitochondrial membrane to continue cardiolipin synthesis. Fourth, magnesium-dependent phosphatidate cytidylyltransferase catalyzes the conversion of PA into CDP-diacylglycerol. Fifth, CDP-diacylglycerol--glycerol-3-phosphate 3-phosphatidyltransferase synthesizes phosphatidylglycerophosphate (PGP). Sixth, phosphatidylglycerophosphatase and protein-tyrosine phosphatase dephosphorylates PGP to form phosphatidylglycerol (PG). Last, cardiolipin synthase catalyzes the synthesis of cardiolipin by transferring a phosphatidyl group from a second CDP-diacylglycerol to PG. It requires a divalent metal cation cofactor.

References:
PMID 15057822, PMID 22673903, PMID 15489334, PMID 15632090